One subsystem of MODELRICHARDS 2016 (fcentler/microbialSim), a genome-scale metabolic model of an organism or community that the file does not name: 9 reactions and 8 genes.

reaction | equation | compartment | EC | gene rule | PMID
N2-Acetyl-L-ornithine:2-oxoglutarate aminotransferase | 2-Oxoglutarate + N-Acetylornithine <=> L-Glutamate + 2-Acetamido-5-oxopentanoate | cytosol | 2.6.1.11 | MMP1101 | -
Acetyl-CoA:L-glutamate N-acetyltransferase | Acetyl-CoA + L-Glutamate => H+ + CoA + N-Acetyl-L-glutamate | cytosol | 2.3.1.1 | MMP0897 | -
N2-Acetyl-L-ornithine:L-glutamate N-acetyltransferase | L-Glutamate + N-Acetylornithine <=> N-Acetyl-L-glutamate + Ornithine | cytosol | 2.3.1.35 | MMP0897 | -
Carbamoyl-phosphate:L-ornithine carbamoyltransferase | Carbamoylphosphate + Ornithine => 2 H+ + Phosphate + Citrulline | cytosol | 2.1.3.3 | MMP0553 | -
L-Citrulline:L-aspartate ligase (AMP-forming) | ATP + L-Aspartate + Citrulline <=> L-Argininosuccinate + PPi + AMP | cytosol | 6.3.4.5 | MMP0073 | -
N-(L-Argininosuccinate) arginie-lyase | L-Argininosuccinate <=> Fumarate + L-Arginine | cytosol | 4.3.2.1 | MMP0013 | -
N2-Acetyl-L-ornithine amidohydrolase | H2O + N-Acetylornithine <=> Acetate + Ornithine | cytosol | 3.5.1.14, 3.5.1.16 | MMP1398 | -
ATP:N-acetyl-L-glutamate 5-phosphotransferase | H+ + ATP + N-Acetyl-L-glutamate <=> ADP + n-acetylglutamyl-phosphate | cytosol | 2.7.2.8 | MMP0063 | -
N-Acetyl-L-glutamate-5-semialdehyde:NADP+ 5-oxidoreductase | NADPH + n-acetylglutamyl-phosphate => NADP + Phosphate + 2-Acetamido-5-oxopentanoate | cytosol | 1.2.1.38 | MMP0116 | -

Subsystem: Arginine Biosynthesis